R_gnavus (DriesClose/Validation-PaRMMoSaHN): seleno-amino acid detoxification and volatilization III
Organism: an organism or community that the file does not name
4 reactions and 2 genes.

1. L-methionine methanethiol-lyase (deaminating;2-oxobutanoate-forming), EC 4.4.1.11
   H2O + L-Methionine → NH3 + MTTL + 2-Oxobutyrate  (cytosol)
   Genes: BPNJPA_09045 or BPNJPA_14750
   KEGG R00654; MetaNetX MNXR101474

2. Selenomethionine methanethiol-lyase (deaminating), EC 4.4.1.11
   H2O + Selenomethionine ⇌ NH3 + 2-Oxobutyrate + Methaneselenol  (cytosol)
   Genes: BPNJPA_09045 or BPNJPA_14750
   KEGG R04770; MetaNetX MNXR109104

3. L-methionine methanethiol-lyase, EC 4.4.1.11
   L-Methionine ⇌ MTTL + 2-Aminobut-2-enoate  (cytosol)
   Genes: BPNJPA_09045 or BPNJPA_14750
   KEGG R08635; MetaNetX MNXR112155

4. 2-Aminobut-2-enoate aminohydrolase (spontaneous), EC 4.4.1.2
   H2O + 2-Aminobut-2-enoate → NH3 + 2-Oxobutyrate  (cytosol)
   Genes: BPNJPA_09045 or BPNJPA_14750
   KEGG R08637; MetaNetX MNXR112157

Genes: BPNJPA_09045, BPNJPA_14750